Glycerophospholipid metabolism in an organism or community that the file does not name
Subsystem of Pseudomonas_E_sp__S8_bc07__testmultiplegenomes_RAST_fbamodel_SEED_model (TheMEMOLab/SalmonMicrobialGenomeAtlas_SMGA), a genome-scale metabolic model of an organism or community that the file does not name. It holds 6 reactions and 7 genes.
The model file names no subsystems; reactions are grouped by the subsystem or pathway that their identifiers have in BiGG, VMH, KEGG or MetaCyc, so a group may be only a fragment of its pathway.

1. sn-Glycero-3-phosphocholine glycerophosphohydrolase (rxn00758_c0), EC 3.1.4.2, 3.1.4.46
   H2O + Glycerophosphocholine => H+ + Glycerol-3-phosphate + Choline  (cytosol_0)
   Genes: Pseudomonas_E_sp._S8_bc07__testmultiplegenomes.RAST.CDS.6836

2. sn-Glycerol-3-phosphate:NADP+ 2-oxidoreductase (rxn00612_c0), EC 1.1.1.94
   NADP + Glycerol-3-phosphate <=> NADPH + H+ + Glycerone-phosphate  (cytosol_0)
   Genes: Pseudomonas_E_sp._S8_bc07__testmultiplegenomes.RAST.CDS.6406

3. sn-Glycerol-3-phosphate:NAD+ 2-oxidoreductase (rxn00611_c0), EC 1.1.1.8, 1.1.1.94
   NAD + Glycerol-3-phosphate <=> NADH + H+ + Glycerone-phosphate  (cytosol_0)
   Genes: Pseudomonas_E_sp._S8_bc07__testmultiplegenomes.RAST.CDS.6406

4. sn-Glycerol-3-phosphate:(acceptor) 2-oxidoreductase (rxn00616_c0), EC 1.1.5.3, 1.1.99.5
   FAD + H+ + Glycerol-3-phosphate <=> Glycerone-phosphate + FADH2  (cytosol_0)
   Genes: Pseudomonas_E_sp._S8_bc07__testmultiplegenomes.RAST.CDS.3631 or Pseudomonas_E_sp._S8_bc07__testmultiplegenomes.RAST.CDS.5905

5. sn-Glycero-3-phosphoethanolamine glycerophosphohydrolase (rxn01073_c0), EC 3.1.4.2, 3.1.4.46
   H2O + Glycerophosphoethanolamine => H+ + Glycerol-3-phosphate + Aminoethanol  (cytosol_0)
   Genes: Pseudomonas_E_sp._S8_bc07__testmultiplegenomes.RAST.CDS.6836

6. ethanolamine ammonia lyase acetaldehyde forming (rxn00539_c0), EC 4.3.1.7
   Aminoethanol => NH3 + Acetaldehyde  (cytosol_0)
   Genes: Pseudomonas_E_sp._S8_bc07__testmultiplegenomes.RAST.CDS.5337 or (Pseudomonas_E_sp._S8_bc07__testmultiplegenomes.RAST.CDS.5339 or Pseudomonas_E_sp._S8_bc07__testmultiplegenomes.RAST.CDS.5338)